One subsystem of AGORA2 Streptococcus pneumoniae SP18 BS74, a genome-scale metabolic model of Streptococcus pneumoniae SP18 BS74, version 2.01: 7 reactions and 2 genes.

1. Ferrochelatase, Cytosol
   Fe2+ + Protoporphyrin => 2 H+ + Protoheme  (cytosol)
   Genes: CGSSP18BS74_RS16030
   MetaNetX MNXR70157

2. glutamate-1-semialdehyde aminotransferase, EC 5.4.3.8
   L-Glutamate 1-semialdehyde <=> 5-Amino-4-oxopentanoate  (cytosol)
   MetaNetX MNXR2422

3. Porphobilinogen Synthase, EC 4.2.1.24
   2 5-Amino-4-oxopentanoate => 2 H2O + H+ + Porphobilinogen  (cytosol)
   Rhea 24067; KEGG R00036; MetaNetX MNXR103095

4. Hydroxymethylbilane Synthase, EC 2.5.1.61, 4.3.1.8
   H2O + 4 Porphobilinogen => Hydroxymethylbilane + 4 Ammonium  (cytosol)
   Rhea 13188; KEGG R00084; MetaNetX MNXR100658

5. Uroporphyrinogen-Iii Synthase, EC 4.2.1.75
   Hydroxymethylbilane => H2O + Uroporphyrinogen III  (cytosol)
   KEGG R03165; MetaNetX MNXR105139

6. Uroporphyrinogen Decarboxylase (Uroporphyrinogen Iii), EC 4.1.1.37
   4 H+ + Uroporphyrinogen III => 4 CO2 + Coproporphyrinogen III  (cytosol)
   KEGG R03197; MetaNetX MNXR105140

7. Coproporphyrinogen Oxidase (O2 Required), EC 1.3.3.3
   Coproporphyrinogen III + 2 H+ + O2 => 2 CO2 + 2 H2O + Protoporphyrinogen IX  (cytosol)
   Genes: CGSSP18BS74_RS20380
   Rhea 18260; KEGG R03220; MetaNetX MNXR96880

Subsystem: Heme synthesis